Anaplerotic Reactions in an organism or community that the file does not name
Subsystem of MegaModel for ASV00325;seqs=72251;samples=398 from 1 members (ModelSEED/MicrobiomeNotebooks), a genome-scale metabolic model of an organism or community that the file does not name. It holds 3 reactions and 1 gene.
The model file names no subsystems; reactions are grouped by the subsystem or pathway that their identifiers have in BiGG, VMH, KEGG or MetaCyc, so a group may be only a fragment of its pathway.

reaction | equation | compartment | EC | gene rule | PMID
ME2: Malic Enzyme (NADP) | L-malate + NADP+ => CO2 + NADPH + Pyruvate | cytosol | 1.1.1.40 | ADH74_RS07380 | -
PPA: Inorganic Diphosphatase | H2O + Diphosphate => H+ + 2 phosphate | cytosol | 3.6.1.1 | - | -
PPA2: Inorganic Triphosphatase | H2O + triphosphate(5-) => H+ + phosphate + Diphosphate | cytosol | 3.6.1.25 | - | -